NAD metabolism in Enterococcus faecalis B1921
Subsystem of AGORA2 Enterococcus faecalis B1921, a genome-scale metabolic model of Enterococcus faecalis B1921, version 2.01. It holds 11 reactions and 9 genes.

reaction | equation | compartment | EC | gene rule | PMID
NADK: NAD Kinase | ATP + Nicotinamide adenine dinucleotide => ADP + proton + Nicotinamide adenine dinucleotide phosphate | cytosol | 2.7.1.23 | SO7_RS14820 | -
NADK2: NAD kinase (dTTP) | dTTP + Nicotinamide adenine dinucleotide => dTDP + proton + Nicotinamide adenine dinucleotide phosphate | cytosol | 2.7.1.23 | SO7_RS14820 | -
NPR: NADH peroxidase | Hydrogen peroxide + proton + Nicotinamide adenine dinucleotide - reduced => 2 Water + Nicotinamide adenine dinucleotide | cytosol | - | SO7_RS12170 | -
PNP: Purine-Nucleoside Phosphorylase | hydrogenphosphate + N-Ribosylnicotinamide <=> proton + Nicotinamide + alpha-D-Ribose 1-phosphate | cytosol | 2.4.2.-, 2.4.2.1 | (SO7_RS04260 or SO7_RS04255) or SO7_RS04255 | -
NNAM: nicotinamidase | Water + Nicotinamide => Nicotinate + Ammonium | cytosol | 3.5.1.19 | SO7_RS17230 | -
NAPRT: NAPRTase | proton + Nicotinate + 5-Phospho-alpha-D-ribose 1-diphosphate => Nicotinate D-ribonucleotide + Diphosphate | cytosol | 2.4.2.11 | SO7_RS14345 | -
NNATr: Nicotinate-Nucleotide Adenylyltransferase | ATP + proton + Nicotinate D-ribonucleotide => Deamino-NAD+ + Diphosphate | cytosol | 2.7.7.1, 2.7.7.18 | 1157382.3.2337_4.peg | -
NADS1: NAD synthase (nh3) | ATP + Deamino-NAD+ + Ammonium => AMP + proton + Nicotinamide adenine dinucleotide + Diphosphate | cytosol | 6.3.1.5, 6.3.5.1 | 1157382.3.2111.peg | -
NNDMBRT: Nicotinate-nucleotide dimethylbenzimidazole phosphoribosyltransferase | 5,6-Dimethylbenzimidazole + Nicotinate D-ribonucleotide => N1-(5-Phospho-alpha-D-ribosyl)-5,6-dimethylbenzimidazole + proton + Nicotinate | cytosol | 2.4.2.21 | - | -
NP1_r: nucleotide phosphatase | proton + Nicotinate + alpha-D-Ribose 1-phosphate <=> Nicotinate D-ribonucleoside + hydrogenphosphate | cytosol | 2.4.2.1 | SO7_RS04255 or SO7_RS04260 | -
NT5C: Nicotinate D-Ribonucleotide Phosphohydrolase | Water + Nicotinate D-ribonucleotide => Nicotinate D-ribonucleoside + hydrogenphosphate | cytosol | 3.1.3.-, 3.1.3.5 | SO7_RS03905 | -